AGORA2 Escherichia coli SEPT362: Transport, periplasmatic (part 2 of 5)
Organism: Escherichia coli SEPT362
1147 reactions.

216. N-(4-Hydroxyphenyl)Propanamide Glucuronide (AM5 Glucuronide) diffusion extracellular to periplasm
   N-(4-Hydroxyphenyl)Propanamide Glucuronide (AM5 Glucuronide) [extracellular space] ⇌ N-(4-Hydroxyphenyl)Propanamide Glucuronide (AM5 Glucuronide) [periplasm]

217. Glucuronate transport in via proton symport N-(4-Hydroxyphenyl)Propanamide Glucuronide (AM5 Glucuronide), periplasmatic
   N-(4-Hydroxyphenyl)Propanamide Glucuronide (AM5 Glucuronide) [periplasm] + proton [periplasm] → N-(4-Hydroxyphenyl)Propanamide Glucuronide (AM5 Glucuronide) [cytosol] + proton [cytosol]

218. beta-glucuronidase reaction product export N-(4-Hydroxyphenyl)Propanamide (AM5), periplasmatic
   N-(4-Hydroxyphenyl)Propanamide (AM5) [cytosol] → N-(4-Hydroxyphenyl)Propanamide (AM5) [periplasm]

219. N-(4-Hydroxyphenyl)Propanamide (AM5) diffusion extracellular to periplasm
   N-(4-Hydroxyphenyl)Propanamide (AM5) [extracellular space] ⇌ N-(4-Hydroxyphenyl)Propanamide (AM5) [periplasm]

220. Desmethylnoralfentanil Glucuronide (AM6 Glucuronide) diffusion extracellular to periplasm
   Desmethylnoralfentanil Glucuronide (AM6 Glucuronide) [extracellular space] ⇌ Desmethylnoralfentanil Glucuronide (AM6 Glucuronide) [periplasm]

221. Glucuronate transport in via proton symport Desmethylnoralfentanil Glucuronide (AM6 Glucuronide), periplasmatic
   Desmethylnoralfentanil Glucuronide (AM6 Glucuronide) [periplasm] + proton [periplasm] → Desmethylnoralfentanil Glucuronide (AM6 Glucuronide) [cytosol] + proton [cytosol]

222. beta-glucuronidase reaction product export Desmethylnoralfentanil (AM6), periplasmatic
   Desmethylnoralfentanil (AM6) [cytosol] → Desmethylnoralfentanil (AM6) [periplasm]

223. Desmethylnoralfentanil (AM6) diffusion extracellular to periplasm
   Desmethylnoralfentanil (AM6) [extracellular space] ⇌ Desmethylnoralfentanil (AM6) [periplasm]

224. Carboxylamiodarone Glucuronide (M19) diffusion extracellular to periplasm
   Carboxylamiodarone Glucuronide (M19) [extracellular space] ⇌ Carboxylamiodarone Glucuronide (M19) [periplasm]

225. Glucuronate transport in via proton symport Carboxylamiodarone Glucuronide (M19), periplasmatic
   Carboxylamiodarone Glucuronide (M19) [periplasm] + proton [periplasm] → Carboxylamiodarone Glucuronide (M19) [cytosol] + proton [cytosol]

226. beta-glucuronidase reaction product export Carboxylamiodarone (M12), periplasmatic
   Carboxylamiodarone (M12) [cytosol] → Carboxylamiodarone (M12) [periplasm]

227. Carboxylamiodarone (M12) diffusion extracellular to periplasm
   Carboxylamiodarone (M12) [extracellular space] ⇌ Carboxylamiodarone (M12) [periplasm]

228. Amiodarone Glucuronide (M16) diffusion extracellular to periplasm
   Amiodarone Glucuronide (M16) [extracellular space] ⇌ Amiodarone Glucuronide (M16) [periplasm]

229. Glucuronate transport in via proton symport Amiodarone Glucuronide (M16), periplasmatic
   Amiodarone Glucuronide (M16) [periplasm] + proton [periplasm] → Amiodarone Glucuronide (M16) [cytosol] + proton [cytosol]

230. beta-glucuronidase reaction product export Amiodarone, periplasmatic
   Amiodarone [cytosol] → Amiodarone [periplasm]

231. Amiodarone diffusion extracellular to periplasm
   Amiodarone [extracellular space] ⇌ Amiodarone [periplasm]

232. Amantadine M6 Glucuronide diffusion extracellular to periplasm
   Amantadine M6 Glucuronide [extracellular space] ⇌ Amantadine M6 Glucuronide [periplasm]

233. Glucuronate transport in via proton symport Amantadine M6 Glucuronide, periplasmatic
   Amantadine M6 Glucuronide [periplasm] + proton [periplasm] → Amantadine M6 Glucuronide [cytosol] + proton [cytosol]

234. beta-glucuronidase reaction product export Oxidation Product Of M3 M6, periplasmatic
   Oxidation Product Of M3 M6 [cytosol] → Oxidation Product Of M3 M6 [periplasm]

235. Oxidation Product Of M3 M6 diffusion extracellular to periplasm
   Oxidation Product Of M3 M6 [extracellular space] ⇌ Oxidation Product Of M3 M6 [periplasm]

236. 4-Aminobenzoylglycine Glucuronide diffusion extracellular to periplasm
   4-Aminobenzoylglycine Glucuronide [extracellular space] ⇌ 4-Aminobenzoylglycine Glucuronide [periplasm]

237. Glucuronate transport in via proton symport 4-Aminobenzoylglycine Glucuronide, periplasmatic
   4-Aminobenzoylglycine Glucuronide [periplasm] + proton [periplasm] → 4-Aminobenzoylglycine Glucuronide [cytosol] + proton [cytosol]

238. beta-glucuronidase reaction product export 4-Aminobenzoylglycine, periplasmatic
   4-Aminobenzoylglycine [cytosol] → 4-Aminobenzoylglycine [periplasm]

239. 4-Aminobenzoylglycine diffusion extracellular to periplasm
   4-Aminobenzoylglycine [extracellular space] ⇌ 4-Aminobenzoylglycine [periplasm]

240. 7-Amino Nitrozepam diffusion extracellular to periplasm
   7-Amino Nitrozepam [extracellular space] ⇌ 7-Amino Nitrozepam [periplasm]

241. L-arabinose diffusion extracellular to periplasm
   L-arabinose [extracellular space] ⇌ L-arabinose [periplasm]

242. L-arabinose transport via ABC system, periplasmatic, EC 3.6.3.17
   L-arabinose [periplasm] + ATP [cytosol] + Water [cytosol] → ADP [cytosol] + L-arabinose [cytosol] + proton [cytosol] + hydrogenphosphate [cytosol]

243. Arbutin diffusion extracellular to periplasm
   Arbutin [extracellular space] ⇌ Arbutin [periplasm]

244. arbutin transport via PEP:Pyr PTS, periplasmatic
   Arbutin [periplasm] + Phosphoenolpyruvate [cytosol] → Arbutin 6-phosphate [cytosol] + Pyruvate [cytosol]

245. L-arginine diffusion extracellular to periplasm
   L-arginine [extracellular space] ⇌ L-arginine [periplasm]

246. Y+Lat2 Utilized Transport, periplasmatic
   L-arginine [periplasm] + Ornithine [cytosol] ⇌ L-arginine [cytosol] + Ornithine [periplasm]

247. ornithine transport via ABC system, periplasmatic, EC 3.6.3.21
   ATP [cytosol] + Water [cytosol] + Ornithine [periplasm] → ADP [cytosol] + proton [cytosol] + Ornithine [cytosol] + hydrogenphosphate [cytosol]

248. putrescine/ornithine antiporter, periplasmatic
   Ornithine [cytosol] + Putrescine [periplasm] ⇌ Ornithine [periplasm] + Putrescine [cytosol]

249. Ornithine diffusion extracellular to periplasm
   Ornithine [extracellular space] ⇌ Ornithine [periplasm]

250. putrescine excretion (cytosol to extracellular), periplasmatic
   Putrescine [cytosol] → Putrescine [periplasm]

251. Putrescine-ABC transport, periplasmatic, EC 3.6.3.31
   ATP [cytosol] + Water [cytosol] + Putrescine [periplasm] → ADP [cytosol] + proton [cytosol] + hydrogenphosphate [cytosol] + Putrescine [cytosol]

252. putrescine transport in via proton symport, periplasmatic
   proton [periplasm] + Putrescine [periplasm] → proton [cytosol] + Putrescine [cytosol]

253. Putrescine diffusion extracellular to periplasm
   Putrescine [extracellular space] ⇌ Putrescine [periplasm]

254. L-asparagine diffusion extracellular to periplasm
   L-asparagine [extracellular space] ⇌ L-asparagine [periplasm]

255. L-asparagine reversible transport via proton symport, periplasmatic
   L-asparagine [periplasm] + proton [periplasm] ⇌ L-asparagine [cytosol] + proton [cytosol]

256. arsenite diffusion extracellular to periplasm
   arsenite [extracellular space] ⇌ arsenite [periplasm]

257. arsenite transport via diffusion, periplasmatic
   arsenite [periplasm] ⇌ arsenite [cytosol]

258. arsenate diffusion extracellular to periplasm
   arsenate [extracellular space] ⇌ arsenate [periplasm]

259. Arsenate transport via permease, periplasmatic
   arsenate [periplasm] ⇌ arsenate [cytosol]

260. L-aspartate diffusion extracellular to periplasm
   L-aspartate [extracellular space] ⇌ L-aspartate [periplasm]

261. L-aspartate transport via ABC system, periplasmatic, EC 3.6.3.21
   L-aspartate [periplasm] + ATP [cytosol] + Water [cytosol] → ADP [cytosol] + L-aspartate [cytosol] + proton [cytosol] + hydrogenphosphate [cytosol]

262. Aspartate transport via proton symport (2 H) irreversible, periplasmatic
   L-aspartate [periplasm] + 2 proton [periplasm] → L-aspartate [cytosol] + 2 proton [cytosol]

263. L-asparate transport via proton symport (3 H), periplasmatic
   L-aspartate [periplasm] + 3 proton [periplasm] → L-aspartate [cytosol] + 3 proton [cytosol]

264. beta-glucuronidase reaction product export atorvastatin-acid, periplasmatic
   atorvastatin-acid [cytosol] → atorvastatin-acid [periplasm]

265. atorvastatin-acid diffusion extracellular to periplasm
   atorvastatin-acid [extracellular space] ⇌ atorvastatin-acid [periplasm]

266. atorvastatin-acyl-glucuronide / G2 diffusion extracellular to periplasm
   atorvastatin-acyl-glucuronide / G2 [extracellular space] ⇌ atorvastatin-acyl-glucuronide / G2 [periplasm]

267. Glucuronate transport in via proton symport atorvastatin-acyl-glucuronide / G2, periplasmatic
   atorvastatin-acyl-glucuronide / G2 [periplasm] + proton [periplasm] → atorvastatin-acyl-glucuronide / G2 [cytosol] + proton [cytosol]

268. atorvastatin-ether-glucuronide -G1 diffusion extracellular to periplasm
   atorvastatin-ether-glucuronide -G1 [extracellular space] ⇌ atorvastatin-ether-glucuronide -G1 [periplasm]

269. Glucuronate transport in via proton symport atorvastatin-ether-glucuronide -G1, periplasmatic
   atorvastatin-ether-glucuronide -G1 [periplasm] + proton [periplasm] → atorvastatin-ether-glucuronide -G1 [cytosol] + proton [cytosol]

270. atorvastatin-lactone-ether-glucuronide / G3 diffusion extracellular to periplasm
   atorvastatin-lactone-ether-glucuronide / G3 [extracellular space] ⇌ atorvastatin-lactone-ether-glucuronide / G3 [periplasm]

271. Glucuronate transport in via proton symport atorvastatin-lactone-ether-glucuronide / G3, periplasmatic
   atorvastatin-lactone-ether-glucuronide / G3 [periplasm] + proton [periplasm] → atorvastatin-lactone-ether-glucuronide / G3 [cytosol] + proton [cytosol]

272. beta-glucuronidase reaction product export atorvastatin-lactone, periplasmatic
   atorvastatin-lactone [cytosol] → atorvastatin-lactone [periplasm]

273. atorvastatin-lactone diffusion extracellular to periplasm
   atorvastatin-lactone [extracellular space] ⇌ atorvastatin-lactone [periplasm]

274. Bis-(P-Hydroxy-Phenyl)-Pyridyl-2-Methane Glucuronide diffusion extracellular to periplasm
   Bis-(P-Hydroxy-Phenyl)-Pyridyl-2-Methane Glucuronide [extracellular space] ⇌ Bis-(P-Hydroxy-Phenyl)-Pyridyl-2-Methane Glucuronide [periplasm]

275. Glucuronate transport in via proton symport Bis-(P-Hydroxy-Phenyl)-Pyridyl-2-Methane Glucuronide, periplasmatic
   Bis-(P-Hydroxy-Phenyl)-Pyridyl-2-Methane Glucuronide [periplasm] + proton [periplasm] → Bis-(P-Hydroxy-Phenyl)-Pyridyl-2-Methane Glucuronide [cytosol] + proton [cytosol]

276. beta-glucuronidase reaction product export (Bis-(P-Hydroxyphenyl)-Pyridyl-2-Methane, periplasmatic
   (Bis-(P-Hydroxyphenyl)-Pyridyl-2-Methane [cytosol] → (Bis-(P-Hydroxyphenyl)-Pyridyl-2-Methane [periplasm]

277. (Bis-(P-Hydroxyphenyl)-Pyridyl-2-Methane diffusion extracellular to periplasm
   (Bis-(P-Hydroxyphenyl)-Pyridyl-2-Methane [extracellular space] ⇌ (Bis-(P-Hydroxyphenyl)-Pyridyl-2-Methane [periplasm]

278. beta-glucuronidase reaction product export BILR 355, periplasmatic
   BILR 355 [cytosol] → BILR 355 [periplasm]

279. BILR 355 diffusion extracellular to periplasm
   BILR 355 [extracellular space] ⇌ BILR 355 [periplasm]

280. BILR M10 diffusion extracellular to periplasm
   BILR M10 [extracellular space] ⇌ BILR M10 [periplasm]

281. Glucuronate transport in via proton symport BILR M10, periplasmatic
   BILR M10 [periplasm] + proton [periplasm] → BILR M10 [cytosol] + proton [cytosol]

282. BILR M12 diffusion extracellular to periplasm
   BILR M12 [extracellular space] ⇌ BILR M12 [periplasm]

283. Glucuronate transport in via proton symport BILR M12, periplasmatic
   BILR M12 [periplasm] + proton [periplasm] → BILR M12 [cytosol] + proton [cytosol]

284. beta-glucuronidase reaction product export BILR M14, periplasmatic
   BILR M14 [cytosol] → BILR M14 [periplasm]

285. BILR M14 diffusion extracellular to periplasm
   BILR M14 [extracellular space] ⇌ BILR M14 [periplasm]

286. BILR M15 diffusion extracellular to periplasm
   BILR M15 [extracellular space] ⇌ BILR M15 [periplasm]

287. Glucuronate transport in via proton symport BILR M15, periplasmatic
   BILR M15 [periplasm] + proton [periplasm] → BILR M15 [cytosol] + proton [cytosol]

288. BILR M16 diffusion extracellular to periplasm
   BILR M16 [extracellular space] ⇌ BILR M16 [periplasm]

289. Glucuronate transport in via proton symport BILR M16, periplasmatic
   BILR M16 [periplasm] + proton [periplasm] → BILR M16 [cytosol] + proton [cytosol]

290. beta-glucuronidase reaction product export BILR M7, periplasmatic
   BILR M7 [cytosol] → BILR M7 [periplasm]

291. BILR M7 diffusion extracellular to periplasm
   BILR M7 [extracellular space] ⇌ BILR M7 [periplasm]

292. Bosentan Glucuronide diffusion extracellular to periplasm
   Bosentan Glucuronide [extracellular space] ⇌ Bosentan Glucuronide [periplasm]

293. Glucuronate transport in via proton symport Bosentan Glucuronide, periplasmatic
   Bosentan Glucuronide [periplasm] + proton [periplasm] → Bosentan Glucuronide [cytosol] + proton [cytosol]

294. beta-glucuronidase reaction product export Bosentan, periplasmatic
   Bosentan [cytosol] → Bosentan [periplasm]

295. Bosentan diffusion extracellular to periplasm
   Bosentan [extracellular space] ⇌ Bosentan [periplasm]

296. Biotin diffusion extracellular to periplasm
   Biotin [extracellular space] ⇌ Biotin [periplasm]

297. Biotin uptake via permease (reversible), periplasmatic
   Biotin [periplasm] ⇌ Biotin [cytosol]

298. butanesulfonate diffusion extracellular to periplasm
   butanesulfonate [extracellular space] ⇌ butanesulfonate [periplasm]

299. butanesulfonate transport via ABC system, periplasmatic
   ATP [cytosol] + butanesulfonate [periplasm] + Water [cytosol] → ADP [cytosol] + butanesulfonate [cytosol] + proton [cytosol] + hydrogenphosphate [cytosol]

300. butyrate diffusion extracellular to periplasm
   Butyrate [extracellular space] ⇌ Butyrate [periplasm]

301. Butyrate Transport via Proton Symport, Reversible, periplasmatic
   Butyrate [periplasm] + proton [periplasm] ⇌ Butyrate [cytosol] + proton [cytosol]

302. Benzamide transport via proton symport, periplasm
   Benzamide [periplasm] + proton [periplasm] ⇌ Benzamide [cytosol] + proton [cytosol]

303. Benzoic Acid Glucuronide diffusion extracellular to periplasm
   Benzoic Acid Glucuronide [extracellular space] ⇌ Benzoic Acid Glucuronide [periplasm]

304. Glucuronate transport in via proton symport Benzoic Acid Glucuronide, periplasmatic
   Benzoic Acid Glucuronide [periplasm] + proton [periplasm] → Benzoic Acid Glucuronide [cytosol] + proton [cytosol]

305. beta-glucuronidase reaction product export Benzoate, periplasmatic
   benzoate [cytosol] → benzoate [periplasm]

306. benzoate diffusion extracellular to periplasm
   benzoate [extracellular space] ⇌ benzoate [periplasm]

307. chenodeoxycholate diffusion extracellular to periplasm
   chenodeoxycholate [extracellular space] ⇌ chenodeoxycholate [periplasm]

308. Bile acid transport, chenodeoxycholate, periplasmatic
   chenodeoxycholate [periplasm] + proton [periplasm] ⇌ chenodeoxycholate [cytosol] + proton [cytosol]

309. calcium(2+) diffusion extracellular to periplasm, EC 3.6.3.8
   calcium(2+) [extracellular space] ⇌ calcium(2+) [periplasm]

310. Calcium transport via proton antiport, irreversible, periplasmatic
   calcium(2+) [periplasm] + proton [cytosol] → calcium(2+) [cytosol] + proton [periplasm]

311. S-carboxy ibuprofen glucuronide diffusion extracellular to periplasm
   S-carboxy ibuprofen glucuronide [extracellular space] ⇌ S-carboxy ibuprofen glucuronide [periplasm]

312. Glucuronate transport in via proton symport (in),S-carboxy ibuprofen glucuronide, periplasmatic
   S-carboxy ibuprofen glucuronide [periplasm] + proton [periplasm] → S-carboxy ibuprofen glucuronide [cytosol] + proton [cytosol]

313. beta-glucuronidase reaction product export,S-carboxy ibuprofen, periplasmatic
   S-carboxy ibuprofen [cytosol] → S-carboxy ibuprofen [periplasm]

314. S-carboxy ibuprofen diffusion extracellular to periplasm
   S-carboxy ibuprofen [extracellular space] ⇌ S-carboxy ibuprofen [periplasm]

315. Cob(I)alamin diffusion extracellular to periplasm
   Cob(I)alamin [extracellular space] ⇌ Cob(I)alamin [periplasm]

316. Cob(1)alamin transport via ABC system, periplasmatic, EC 3.6.3.33
   ATP [cytosol] + Cob(I)alamin [periplasm] + Water [cytosol] → ADP [cytosol] + Cob(I)alamin [cytosol] + proton [cytosol] + hydrogenphosphate [cytosol]

317. Cobalamin secretion, periplasmatic
   Cob(I)alamin [cytosol] → Cob(I)alamin [periplasm]

318. Cob(II)alamin diffusion extracellular to periplasm
   Cob(II)alamin [extracellular space] ⇌ Cob(II)alamin [periplasm]

319. Cob(II)alamin transport via ABC system, periplasmatic
   ATP [cytosol] + Cob(II)alamin [periplasm] + Water [cytosol] → ADP [cytosol] + Cob(II)alamin [cytosol] + proton [cytosol] + hydrogenphosphate [cytosol]

320. Carbamazepine Glucuronide diffusion extracellular to periplasm
   Carbamazepine Glucuronide [extracellular space] ⇌ Carbamazepine Glucuronide [periplasm]

321. Glucuronate transport in via proton symport Carbamazepine Glucuronide, periplasmatic
   Carbamazepine Glucuronide [periplasm] + proton [periplasm] → Carbamazepine Glucuronide [cytosol] + proton [cytosol]

322. beta-glucuronidase reaction product export Carbamazepine, periplasmatic
   Carbamazepine [cytosol] → Carbamazepine [periplasm]

323. Carbamazepine diffusion extracellular to periplasm
   Carbamazepine [extracellular space] ⇌ Carbamazepine [periplasm]

324. cadmium transport out via ABC system, periplasmatic
   ATP [cytosol] + Cadmium [cytosol] + Water [cytosol] → ADP [cytosol] + Cadmium [periplasm] + proton [cytosol] + hydrogenphosphate [cytosol]

325. Cadmium diffusion extracellular to periplasm
   Cadmium [extracellular space] ⇌ Cadmium [periplasm]

326. CD6168 Glucuronide diffusion extracellular to periplasm
   CD6168 Glucuronide [extracellular space] ⇌ CD6168 Glucuronide [periplasm]

327. Glucuronate transport in via proton symport CD6168 Glucuronide, periplasmatic
   CD6168 Glucuronide [periplasm] + proton [periplasm] → CD6168 Glucuronide [cytosol] + proton [cytosol]

328. beta-glucuronidase reaction product export CD6168, periplasmatic
   CD6168 [cytosol] → CD6168 [periplasm]

329. CD6168 diffusion extracellular to periplasm
   CD6168 [extracellular space] ⇌ CD6168 [periplasm]

330. L-cysteinylglycine diffusion extracellular to periplasm
   L-cysteinylglycine [extracellular space] ⇌ L-cysteinylglycine [periplasm]

331. L-cysteinylglycine transport via ABC system, periplasmatic
   ATP [cytosol] + L-cysteinylglycine [periplasm] + Water [cytosol] → ADP [cytosol] + L-cysteinylglycine [cytosol] + proton [cytosol] + hydrogenphosphate [cytosol]

332. Chloramphenicol 3-Glucuronide diffusion extracellular to periplasm
   Chloramphenicol 3-Glucuronide [extracellular space] ⇌ Chloramphenicol 3-Glucuronide [periplasm]

333. Glucuronate transport in via proton symport Chloramphenicol 3-Glucuronide, periplasmatic
   Chloramphenicol 3-Glucuronide [periplasm] + proton [periplasm] → Chloramphenicol 3-Glucuronide [cytosol] + proton [cytosol]

334. beta-glucuronidase reaction product export Chloramphenicol, periplasmatic
   Chloramphenicol [cytosol] → Chloramphenicol [periplasm]

335. Chloramphenicol diffusion extracellular to periplasm
   Chloramphenicol [extracellular space] ⇌ Chloramphenicol [periplasm]

336. Cholate diffusion extracellular to periplasm
   Cholate [extracellular space] ⇌ Cholate [periplasm]

337. Bile acid transport, cholate, periplasmatic
   Cholate [periplasm] + proton [periplasm] ⇌ Cholate [cytosol] + proton [cytosol]

338. Choline diffusion extracellular to periplasm
   Choline [extracellular space] ⇌ Choline [periplasm]

339. choline transport via proton symport, reversible, periplasmatic
   Choline [periplasm] + proton [periplasm] ⇌ Choline [cytosol] + proton [cytosol]

340. Citrate diffusion extracellular to periplasm
   Citrate [extracellular space] ⇌ Citrate [periplasm]

341. Citrate transport via succinate antiport, periplasmatic
   Citrate [periplasm] + Succinate [cytosol] ⇌ Citrate [cytosol] + Succinate [periplasm]

342. succinate transport via proton symport (2 H), periplasmatic
   2 proton [periplasm] + Succinate [periplasm] → 2 proton [cytosol] + Succinate [cytosol]

343. Succinate transport via diffusion, periplasmatic
   Succinate [cytosol] ⇌ Succinate [periplasm]

344. Succintate transport via proton symport (3 H), periplasmatic
   3 proton [periplasm] + Succinate [periplasm] → 3 proton [cytosol] + Succinate [cytosol]

345. Succinate diffusion extracellular to periplasm
   Succinate [extracellular space] ⇌ Succinate [periplasm]

346. iron (III) dicitrate transport via ABC system, periplasmatic
   ATP [cytosol] + 2 Citrate [periplasm] + Fe3+ [periplasm] + Water [cytosol] → ADP [cytosol] + 2 Citrate [cytosol] + Fe3+ [cytosol] + proton [cytosol] + hydrogenphosphate [cytosol]

347. Carboxycelecoxib Glucuronide diffusion extracellular to periplasm
   Carboxycelecoxib Glucuronide [extracellular space] ⇌ Carboxycelecoxib Glucuronide [periplasm]

348. Glucuronate transport in via proton symport Carboxycelecoxib Glucuronide, periplasmatic
   Carboxycelecoxib Glucuronide [periplasm] + proton [periplasm] → Carboxycelecoxib Glucuronide [cytosol] + proton [cytosol]

349. beta-glucuronidase reaction product export Carboxycelecoxib, periplasmatic
   Carboxycelecoxib [cytosol] → Carboxycelecoxib [periplasm]

350. Carboxycelecoxib diffusion extracellular to periplasm
   Carboxycelecoxib [extracellular space] ⇌ Carboxycelecoxib [periplasm]

351. Celecoxib Glucuronide diffusion extracellular to periplasm
   Celecoxib Glucuronide [extracellular space] ⇌ Celecoxib Glucuronide [periplasm]

352. Glucuronate transport in via proton symport Celecoxib Glucuronide, periplasmatic
   Celecoxib Glucuronide [periplasm] + proton [periplasm] → Celecoxib Glucuronide [cytosol] + proton [cytosol]

353. beta-glucuronidase reaction product export Celecoxib, periplasmatic
   Celecoxib [cytosol] → Celecoxib [periplasm]

354. Celecoxib diffusion extracellular to periplasm
   Celecoxib [extracellular space] ⇌ Celecoxib [periplasm]

355. beta-glucuronidase reaction product export Clopidogrel Carboxylic Acid, periplasmatic
   Clopidogrel Carboxylic Acid [cytosol] → Clopidogrel Carboxylic Acid [periplasm]

356. Clopidogrel Carboxylic Acid diffusion extracellular to periplasm
   Clopidogrel Carboxylic Acid [extracellular space] ⇌ Clopidogrel Carboxylic Acid [periplasm]

357. Clopidogrel Acyl-Beta-D-Glucuronide diffusion extracellular to periplasm
   Clopidogrel Acyl-Beta-D-Glucuronide [extracellular space] ⇌ Clopidogrel Acyl-Beta-D-Glucuronide [periplasm]

358. Glucuronate transport in via proton symport Clopidogrel Acyl-Beta-D-Glucuronide, periplasmatic
   Clopidogrel Acyl-Beta-D-Glucuronide [periplasm] + proton [periplasm] → Clopidogrel Acyl-Beta-D-Glucuronide [cytosol] + proton [cytosol]

359. Chloride diffusion extracellular to periplasm
   Chloride [extracellular space] ⇌ Chloride [periplasm]

360. Major Facilitator(MFS) TCDB:2.A.1.14.6, periplasmatic
   Chloride [periplasm] ⇌ Chloride [cytosol]

361. carbon dioxide diffusion extracellular to periplasm
   Carbon dioxide [extracellular space] ⇌ Carbon dioxide [periplasm]

362. CO2 Transporter via Diffusion, periplasmatic
   Carbon dioxide [periplasm] ⇌ Carbon dioxide [cytosol]

363. Co2+ diffusion extracellular to periplasm
   Co2+ [extracellular space] ⇌ Co2+ [periplasm]

364. cobalt transport in/out via permease (no H+), periplasmatic
   Co2+ [cytosol] ⇌ Co2+ [periplasm]

365. L-Carnitine diffusion extracellular to periplasm
   L-Carnitine [extracellular space] ⇌ L-Carnitine [periplasm]

366. Carnitine/butyrobetaine antiporter, periplasmatic
   L-Carnitine [periplasm] + gamma-butyrobetaine [cytosol] ⇌ L-Carnitine [cytosol] + gamma-butyrobetaine [periplasm]

367. gamma-butyrobetaine diffusion extracellular to periplasm
   gamma-butyrobetaine [extracellular space] ⇌ gamma-butyrobetaine [periplasm]

368. beta-glucuronidase reaction product export cerivastatin-M1, periplasmatic
   cerivastatin-M1 [cytosol] → cerivastatin-M1 [periplasm]

369. cerivastatin-M1 diffusion extracellular to periplasm
   cerivastatin-M1 [extracellular space] ⇌ cerivastatin-M1 [periplasm]

370. beta-glucuronidase reaction product export cerivastatin-M23, periplasmatic
   cerivastatin-M23 [cytosol] → cerivastatin-M23 [periplasm]

371. cerivastatin-M23 diffusion extracellular to periplasm
   cerivastatin-M23 [extracellular space] ⇌ cerivastatin-M23 [periplasm]

372. cytosine diffusion extracellular to periplasm
   cytosine [extracellular space] ⇌ cytosine [periplasm]

373. cytosine transport in via proton symport, periplasmatic
   cytosine [periplasm] + proton [periplasm] → cytosine [cytosol] + proton [cytosol]

374. crotonobetaine diffusion extracellular to periplasm
   crotonobetaine [extracellular space] ⇌ crotonobetaine [periplasm]

375. Crotonobetaine transport, periplasmatic
   crotonobetaine [cytosol] → crotonobetaine [periplasm]

376. Cu2+ diffusion extracellular to periplasm
   Cu2+ [extracellular space] ⇌ Cu2+ [periplasm]

377. Copper transport via ABC system, periplasmatic
   ATP [cytosol] + Cu2+ [periplasm] + Water [cytosol] → ADP [cytosol] + Cu2+ [cytosol] + proton [cytosol] + hydrogenphosphate [cytosol]

378. Copper export via ATPase, periplasmatic
   ATP [cytosol] + Cu2+ [cytosol] + Water [cytosol] → ADP [cytosol] + Cu2+ [periplasm] + proton [cytosol] + hydrogenphosphate [cytosol]

379. cerivastatin-M1-glucuronide diffusion extracellular to periplasm
   cerivastatin-M1-glucuronide [extracellular space] ⇌ cerivastatin-M1-glucuronide [periplasm]

380. Glucuronate transport in via proton symport cerivastatin-M1-glucuronide, periplasmatic
   cerivastatin-M1-glucuronide [periplasm] + proton [periplasm] → cerivastatin-M1-glucuronide [cytosol] + proton [cytosol]

381. cerivastatin-M23-glucuronide diffusion extracellular to periplasm
   cerivastatin-M23-glucuronide [extracellular space] ⇌ cerivastatin-M23-glucuronide [periplasm]

382. Glucuronate transport in via proton symport cerivastatin-M23-glucuronide, periplasmatic
   cerivastatin-M23-glucuronide [periplasm] + proton [periplasm] → cerivastatin-M23-glucuronide [cytosol] + proton [cytosol]

383. Cyanate diffusion extracellular to periplasm
   Cyanate [extracellular space] ⇌ Cyanate [periplasm]

384. Cyanate transport via proton symport, periplasmatic
   Cyanate [periplasm] + proton [periplasm] → Cyanate [cytosol] + proton [cytosol]

385. Cytidine diffusion extracellular to periplasm
   Cytidine [extracellular space] ⇌ Cytidine [periplasm]

386. cytidine transport in via proton symport, periplasmatic
   Cytidine [periplasm] + proton [periplasm] → Cytidine [cytosol] + proton [cytosol]

387. Cytidine Transport in via Sodium Symport, periplasmatic
   Cytidine [periplasm] + Sodium [periplasm] → Cytidine [cytosol] + Sodium [cytosol]

388. Clonazepam diffusion extracellular to periplasm
   Clonazepam [extracellular space] ⇌ Clonazepam [periplasm]

389. Deaminated Amiodarone Glucuronide (M14) diffusion extracellular to periplasm
   Deaminated Amiodarone Glucuronide (M14) [extracellular space] ⇌ Deaminated Amiodarone Glucuronide (M14) [periplasm]

390. Glucuronate transport in via proton symport Deaminated Amiodarone Glucuronide (M14), periplasmatic
   Deaminated Amiodarone Glucuronide (M14) [periplasm] + proton [periplasm] → Deaminated Amiodarone Glucuronide (M14) [cytosol] + proton [cytosol]

391. beta-glucuronidase reaction product export Deaminated Amiodarone (M5), periplasmatic
   Deaminated Amiodarone (M5) [cytosol] → Deaminated Amiodarone (M5) [periplasm]

392. Deaminated Amiodarone (M5) diffusion extracellular to periplasm
   Deaminated Amiodarone (M5) [extracellular space] ⇌ Deaminated Amiodarone (M5) [periplasm]

393. 2-deoxyadenosine diffusion extracellular to periplasm
   2-deoxyadenosine [extracellular space] ⇌ 2-deoxyadenosine [periplasm]

394. deoxyadenosine transport in via proton symport reversible, periplasmatic
   2-deoxyadenosine [periplasm] + proton [periplasm] ⇌ 2-deoxyadenosine [cytosol] + proton [cytosol]

395. Diclofenac Acyl Glucuronide diffusion extracellular to periplasm
   Diclofenac Acyl Glucuronide [extracellular space] ⇌ Diclofenac Acyl Glucuronide [periplasm]

396. Glucuronate transport in via proton symport Diclofenac Acyl Glucuronide, periplasmatic
   Diclofenac Acyl Glucuronide [periplasm] + proton [periplasm] → Diclofenac Acyl Glucuronide [cytosol] + proton [cytosol]

397. beta-glucuronidase reaction product export Diclofenac, periplasmatic
   Diclofenac [cytosol] → Diclofenac [periplasm]

398. Diclofenac diffusion extracellular to periplasm
   Diclofenac [extracellular space] ⇌ Diclofenac [periplasm]

399. Deoxycytidine diffusion extracellular to periplasm
   Deoxycytidine [extracellular space] ⇌ Deoxycytidine [periplasm]

400. deoxycytidine transport in via proton symport reversible, periplasmatic
   Deoxycytidine [periplasm] + proton [periplasm] ⇌ Deoxycytidine [cytosol] + proton [cytosol]

401. Di-N-Desethylamiodarone Glucuronide Conjugate (DDEA_Glc)  diffusion extracellular to periplasm
   Di-N-Desethylamiodarone Glucuronide Conjugate (DDEA_Glc) [extracellular space] ⇌ Di-N-Desethylamiodarone Glucuronide Conjugate (DDEA_Glc) [periplasm]

402. Glucuronate transport in via proton symport Di-N-Desethylamiodarone Glucuronide Conjugate (DDEA_Glc), periplasmatic
   Di-N-Desethylamiodarone Glucuronide Conjugate (DDEA_Glc) [periplasm] + proton [periplasm] → Di-N-Desethylamiodarone Glucuronide Conjugate (DDEA_Glc) [cytosol] + proton [cytosol]

403. beta-glucuronidase reaction product export Di-N-Desethylamiodarone (DDEA), periplasmatic
   Di-N-Desethylamiodarone (DDEA) [cytosol] → Di-N-Desethylamiodarone (DDEA) [periplasm]

404. Di-N-Desethylamiodarone (DDEA)  diffusion extracellular to periplasm
   Di-N-Desethylamiodarone (DDEA) [extracellular space] ⇌ Di-N-Desethylamiodarone (DDEA) [periplasm]

405. Desmethylastemozole Glucuronide diffusion extracellular to periplasm
   Desmethylastemozole Glucuronide [extracellular space] ⇌ Desmethylastemozole Glucuronide [periplasm]

406. Glucuronate transport in via proton symport Desmethylastemozole Glucuronide, periplasmatic
   Desmethylastemozole Glucuronide [periplasm] + proton [periplasm] → Desmethylastemozole Glucuronide [cytosol] + proton [cytosol]

407. beta-glucuronidase reaction product export Desmethylastemizole, periplasmatic
   Desmethylastemizole [cytosol] → Desmethylastemizole [periplasm]

408. Desmethylastemizole diffusion extracellular to periplasm
   Desmethylastemizole [extracellular space] ⇌ Desmethylastemizole [periplasm]

409. Gemcitabine diffusion extracellular to periplasm
   Gemcitabine [extracellular space] ⇌ Gemcitabine [periplasm]

410. Cytidine Deaminase (Gemcitabine), periplasmatic
   Gemcitabine + Water + proton → 2,2-Difluorodeoxyuridine + Ammonium  (periplasm)

411. 2,2-Difluorodeoxyuridine diffusion extracellular to periplasm
   2,2-Difluorodeoxyuridine [extracellular space] ⇌ 2,2-Difluorodeoxyuridine [periplasm]

412. Deoxyguanosine diffusion extracellular to periplasm
   Deoxyguanosine [extracellular space] ⇌ Deoxyguanosine [periplasm]

413. deoxyguanosine transport in via proton symport, periplasmatic
   Deoxyguanosine [periplasm] + proton [periplasm] → Deoxyguanosine [cytosol] + proton [cytosol]

414. 2,3-dihydroxicinnamic acid diffusion extracellular to periplasm
   2,3-dihydroxicinnamic acid [extracellular space] ⇌ 2,3-dihydroxicinnamic acid [periplasm]

415. 2,3-dihydroxicinnamic acid transport in via proton symport reversible, periplasmatic
   2,3-dihydroxicinnamic acid [periplasm] + proton [periplasm] ⇌ 2,3-dihydroxicinnamic acid [cytosol] + proton [cytosol]

416. 3-(2,3-Dihydroxyphenyl)propanoate diffusion extracellular to periplasm
   3-(2,3-Dihydroxyphenyl)propanoate [extracellular space] ⇌ 3-(2,3-Dihydroxyphenyl)propanoate [periplasm]

417. 3-(2,3-Dihydroxyphenyl)propanoate transport in via proton symport reversible, periplasmatic
   3-(2,3-Dihydroxyphenyl)propanoate [periplasm] + proton [periplasm] ⇌ 3-(2,3-Dihydroxyphenyl)propanoate [cytosol] + proton [cytosol]

418. Digoxin 16-Glucuronide diffusion extracellular to periplasm
   Digoxin 16-Glucuronide [extracellular space] ⇌ Digoxin 16-Glucuronide [periplasm]

419. Glucuronate transport in via proton symport Digoxin 16-Glucuronide, periplasmatic
   Digoxin 16-Glucuronide [periplasm] + proton [periplasm] → Digoxin 16-Glucuronide [cytosol] + proton [cytosol]

420. beta-glucuronidase reaction product export Digoxin, periplasmatic
   Digoxin [cytosol] → Digoxin [periplasm]

421. Digoxin diffusion extracellular to periplasm
   Digoxin [extracellular space] ⇌ Digoxin [periplasm]

422. Deoxyinosine diffusion extracellular to periplasm
   Deoxyinosine [extracellular space] ⇌ Deoxyinosine [periplasm]

423. deoxyinosine transport in via proton symport, periplasmatic
   Deoxyinosine [periplasm] + proton [periplasm] → Deoxyinosine [cytosol] + proton [cytosol]

424. Deleobuvir Glucuronide diffusion extracellular to periplasm
   Deleobuvir Glucuronide [extracellular space] ⇌ Deleobuvir Glucuronide [periplasm]

425. Glucuronate transport in via proton symport Deleobuvir Glucuronide, periplasmatic
   Deleobuvir Glucuronide [periplasm] + proton [periplasm] → Deleobuvir Glucuronide [cytosol] + proton [cytosol]

426. beta-glucuronidase reaction product export Deleobuvir, periplasmatic
   Deleobuvir [cytosol] → Deleobuvir [periplasm]

427. Deleobuvir diffusion extracellular to periplasm
   Deleobuvir [extracellular space] ⇌ Deleobuvir [periplasm]

428. Dimethylamine diffusion extracellular to periplasm
   Dimethylamine [extracellular space] ⇌ Dimethylamine [periplasm]

429. Dimethylamine transport via proton symport, reversible, periplasmatic
   Dimethylamine [periplasm] + proton [periplasm] ⇌ Dimethylamine [cytosol] + proton [cytosol]

430. Dimethyl sulfoxide diffusion extracellular to periplasm
   Dimethyl sulfoxide [extracellular space] ⇌ Dimethyl sulfoxide [periplasm]

431. Dimethyl sulfide diffusion extracellular to periplasm
   Dimethyl sulfide [extracellular space] ⇌ Dimethyl sulfide [periplasm]

432. beta-glucuronidase reaction product export 5-O-Desmethyl Donepezil, periplasmatic
   5-O-Desmethyl Donepezil [cytosol] → 5-O-Desmethyl Donepezil [periplasm]

433. 5-O-Desmethyl Donepezil diffusion extracellular to periplasm
   5-O-Desmethyl Donepezil [extracellular space] ⇌ 5-O-Desmethyl Donepezil [periplasm]

434. beta-glucuronidase reaction product export 6-O-Desmethyldonepezil, periplasmatic
   6-O-Desmethyldonepezil [cytosol] → 6-O-Desmethyldonepezil [periplasm]

435. 6-O-Desmethyldonepezil diffusion extracellular to periplasm
   6-O-Desmethyldonepezil [extracellular space] ⇌ 6-O-Desmethyldonepezil [periplasm]

436. Donepezil Metabolite M11 diffusion extracellular to periplasm
   Donepezil Metabolite M11 [extracellular space] ⇌ Donepezil Metabolite M11 [periplasm]

437. Glucuronate transport in via proton symport Donepezil Metabolite M11, periplasmatic
   Donepezil Metabolite M11 [periplasm] + proton [periplasm] → Donepezil Metabolite M11 [cytosol] + proton [cytosol]

438. Donepezil Metabolite M12 diffusion extracellular to periplasm
   Donepezil Metabolite M12 [extracellular space] ⇌ Donepezil Metabolite M12 [periplasm]

439. Glucuronate transport in via proton symport Donepezil Metabolite M12, periplasmatic
   Donepezil Metabolite M12 [periplasm] + proton [periplasm] → Donepezil Metabolite M12 [cytosol] + proton [cytosol]

440. Donepezil Metabolite M13 diffusion extracellular to periplasm
   Donepezil Metabolite M13 [extracellular space] ⇌ Donepezil Metabolite M13 [periplasm]

441. Glucuronate transport in via proton symport Donepezil Metabolite M13, periplasmatic
   Donepezil Metabolite M13 [periplasm] + proton [periplasm] → Donepezil Metabolite M13 [cytosol] + proton [cytosol]

442. Donepezil Metabolite M14 diffusion extracellular to periplasm
   Donepezil Metabolite M14 [extracellular space] ⇌ Donepezil Metabolite M14 [periplasm]

443. Glucuronate transport in via proton symport Donepezil Metabolite M14, periplasmatic
   Donepezil Metabolite M14 [periplasm] + proton [periplasm] → Donepezil Metabolite M14 [cytosol] + proton [cytosol]

444. beta-glucuronidase reaction product export Donepezil Metabolite M9, periplasmatic
   Donepezil Metabolite M9 [cytosol] → Donepezil Metabolite M9 [periplasm]

445. Donepezil Metabolite M9 diffusion extracellular to periplasm
   Donepezil Metabolite M9 [extracellular space] ⇌ Donepezil Metabolite M9 [periplasm]

446. Etravarine Dihydroxylated Glucuronide diffusion extracellular to periplasm
   Etravarine Dihydroxylated Glucuronide [extracellular space] ⇌ Etravarine Dihydroxylated Glucuronide [periplasm]

447. Glucuronate transport in via proton symport Etravarine Dihydroxylated Glucuronide, periplasmatic
   Etravarine Dihydroxylated Glucuronide [periplasm] + proton [periplasm] → Etravarine Dihydroxylated Glucuronide [cytosol] + proton [cytosol]

448. beta-glucuronidase reaction product export Etravarine Dihydroxylated (M4  M5  M6), periplasmatic
   Etravarine Dihydroxylated (M4, M5, M6) [cytosol] → Etravarine Dihydroxylated (M4, M5, M6) [periplasm]

449. Etravarine Dihydroxylated (M4, M5, M6) diffusion extracellular to periplasm
   Etravarine Dihydroxylated (M4, M5, M6) [extracellular space] ⇌ Etravarine Dihydroxylated (M4, M5, M6) [periplasm]

450. Dihydroxyvoriconazole Glucuronide diffusion extracellular to periplasm
   Dihydroxyvoriconazole Glucuronide [extracellular space] ⇌ Dihydroxyvoriconazole Glucuronide [periplasm]

451. Glucuronate transport in via proton symport Dihydroxyvoriconazole Glucuronide, periplasmatic
   Dihydroxyvoriconazole Glucuronide [periplasm] + proton [periplasm] → Dihydroxyvoriconazole Glucuronide [cytosol] + proton [cytosol]

452. beta-glucuronidase reaction product export Dihydroxyvoriconazole, periplasmatic
   Dihydroxyvoriconazole [cytosol] → Dihydroxyvoriconazole [periplasm]